A KEGG organism pathway
Organism: Nicotiana tomentosiformis (Eukaryotes > Plants > Eudicots > Nightshade family) (part 7 of 12)
Derived from the reference map by orthology, which does not show that the pathway is active here.

Reaction sequence 118 (genes listed for only part of it):
(1) C22970 <=> C22971. C22970 + H2O <=> C22971 + Hexadecanoic acid (R13398, EC 3.-.-.-). Catalysed by GPI inositol-deacylase: 104087315.
(2) C22971 <=> C22963. C22971 + H2O <=> C22963 + Ethanolamine phosphate (R13399, EC 3.1.-.-). Catalysed by ethanolamine phosphate phosphodiesterase: 104102467.
(3) C22963 <=> C22964. C22963 + H2O <=> C22964 + Unsaturated fatty acid (R13394, EC 3.1.1.-). Catalysed by post-GPI attachment to proteins factor 3: 104084585, 104087679, 104107876, 104116067.
(4) C22964 <=> C22965. Reaction R13396. No gene is listed for this step.

Reaction sequence 119 (genes listed for only part of it):
(1) Choline <=> Choline phosphate. ATP + Choline <=> ADP + Choline phosphate (R01021, EC 2.7.1.32). Catalysed by choline/ethanolamine kinase: 104087386, 104118818.
(2) Choline phosphate <=> CDP-choline. CTP + Choline phosphate <=> Diphosphate + CDP-choline (R01890, EC 2.7.7.15). Catalysed by choline-phosphate cytidylyltransferase: 104099025, 104113671.
(3) CDP-choline <=> Phosphatidylcholine. Reaction R01321. No gene is listed for this step.

Reaction sequence 120 (genes listed for only part of it):
(1) Phosphatidate <=> CDP-diacylglycerol. CTP + Phosphatidate <=> Diphosphate + CDP-diacylglycerol (R01799, EC 2.7.7.41). Catalysed by phosphatidate cytidylyltransferase: 104088421, 104088514, 104095008, 104107763.
(2) CDP-diacylglycerol <=> Phosphatidylserine. Reaction R01800. No gene is listed for this step.
(3) Phosphatidylserine <=> Phosphatidylethanolamine. Phosphatidylserine <=> Phosphatidylethanolamine + CO2 (R02055, EC 4.1.1.65). Catalysed by phosphatidylserine decarboxylase: 104108558, 104113736.

Reaction sequence 121:
(1) Starch <=> D-Glucose 1-phosphate. Starch + Orthophosphate <=> Amylose + D-Glucose 1-phosphate (R02111, EC 2.4.1.1). Catalysed by glycogen phosphorylase: 104087438, 104095728, 104106593, 104119972; 4-alpha-glucanotransferase: 104115671, 104120353.
(2) D-Glucose 1-phosphate <=> D-Glucose 6-phosphate (R08639, EC 5.4.2.2). Catalysed by phosphoglucomutase: 104099592, 104109955, 104114540.

Reaction sequence 122:
(1) p-Coumaroyl-CoA <=> Isoliquiritigenin. p-Coumaroyl-CoA + 3 Malonyl-CoA + NADPH + H+ <=> Isoliquiritigenin + 4 CoA + 3 CO2 + NADP+ + H2O (R06568, EC 2.3.1.170). Catalysed by chalcone synthase: 104102692, 104102693, 104109127, 104111718.
(2) Isoliquiritigenin <=> Liquiritigenin (R06556, EC 5.5.1.6). Catalysed by chalcone isomerase: 104084789, 104117823.

Further reactions:
trans-Hex-2-enoyl-CoA <=> Hexanoyl-CoA. trans-Hex-2-enoyl-CoA + NADPH + H+ <=> Hexanoyl-CoA + NADP+ (R06985, EC 1.3.1.38). Catalysed by mitochondrial enoyl-[acyl-carrier protein] reductase / trans-2-enoyl-CoA reductase: 104110007, 104112573, 104112574.
trans-Oct-2-enoyl-CoA <=> Octanoyl-CoA. Octanoyl-CoA + NADP+ <=> trans-Oct-2-enoyl-CoA + NADPH + H+ (R03776, EC 1.3.1.38). Catalysed by mitochondrial enoyl-[acyl-carrier protein] reductase / trans-2-enoyl-CoA reductase: 104110007, 104112573, 104112574.
trans-Dec-2-enoyl-CoA <=> Decanoyl-CoA. Decanoyl-CoA + NADP+ <=> trans-Dec-2-enoyl-CoA + NADPH + H+ (R04753, EC 1.3.1.38). Catalysed by mitochondrial enoyl-[acyl-carrier protein] reductase / trans-2-enoyl-CoA reductase: 104110007, 104112573, 104112574.
2-trans-Dodecenoyl-CoA <=> Lauroyl-CoA. Lauroyl-CoA + NADP+ <=> 2-trans-Dodecenoyl-CoA + NADPH + H+ (R03856, EC 1.3.1.38). Catalysed by mitochondrial enoyl-[acyl-carrier protein] reductase / trans-2-enoyl-CoA reductase: 104110007, 104112573, 104112574.
trans-Tetradec-2-enoyl-CoA <=> Tetradecanoyl-CoA. Tetradecanoyl-CoA + NADP+ <=> trans-Tetradec-2-enoyl-CoA + NADPH + H+ (R03989, EC 1.3.1.38). Catalysed by mitochondrial enoyl-[acyl-carrier protein] reductase / trans-2-enoyl-CoA reductase: 104110007, 104112573, 104112574.
trans-Hexadec-2-enoyl-CoA <=> Palmitoyl-CoA. Palmitoyl-CoA + NADP+ <=> trans-Hexadec-2-enoyl-CoA + NADPH + H+ (R01278, EC 1.3.1.38). Catalysed by mitochondrial enoyl-[acyl-carrier protein] reductase / trans-2-enoyl-CoA reductase: 104110007, 104112573, 104112574.
Zymosterol <=> Fecosterol. S-Adenosyl-L-methionine + Zymosterol <=> S-Adenosyl-L-homocysteine + Fecosterol (R04427, EC 2.1.1.41). Catalysed by sterol 24-C-methyltransferase: 104104807, 104117345, 104120777.
Succinate semialdehyde <=> 4-Hydroxybutanoic acid. 4-Hydroxybutanoic acid + NADP+ <=> Succinate semialdehyde + H+ + NADPH (R09281, EC 1.1.1.-). Catalysed by glyoxylate/succinic semialdehyde reductase: 104105566, 104108864.
Vindoline + Catharanthine <=> 3',4'-Anhydrovinblastine (R05858). Catalysed by peroxidase PRX1: 104084573, 104084580, 104084590.
Citrate <=> Acetyl-CoA. ATP + Citrate + CoA <=> ADP + Orthophosphate + Acetyl-CoA + Oxaloacetate (R00352, EC 2.3.3.8). Catalysed by ATP citrate (pro-S)-lyase: 104089256, 104094197, 104097957, 104114383, 104119401.
2-Oxoglutarate <=> L-Glutamate. L-Glutamate + NADP+ + H2O <=> 2-Oxoglutarate + Ammonia + NADPH + H+ (R00248, EC 1.4.1.3, 1.4.1.4). Catalysed by glutamate dehydrogenase (NAD(P)+): 104095359, 104097849, 104111864, 104112949, 104118661; glutamate dehydrogenase (NADP+): 104099655.
Isopentenyl phosphate <=> Isopentenyl diphosphate. ATP + Isopentenyl phosphate <=> ADP + Isopentenyl diphosphate (R10093, EC 2.7.4.26). Catalysed by isopentenyl phosphate kinase: 104108659.
(S)-2,3-Epoxysqualene <=> beta-Amyrin (R06469, EC 5.4.99.39). Catalysed by beta-amyrin synthase: 104088725, 104106203.
beta-Amyrin <=> Oleanolic acid. beta-Amyrin + 3 Oxygen + 3 [Reduced NADPH---hemoprotein reductase] <=> Oleanolic acid + 3 [Oxidized NADPH---hemoprotein reductase] + 4 H2O (R10924, EC 1.14.14.126). Catalysed by beta-amyrin 28-monooxygenase: 104088247, 104093962, 104096561, 104103477, 104112260, 104112489.
Dodecanoyl-[acyl-carrier protein] <=> Dodecanoic acid. Dodecanoyl-[acyl-carrier protein] + H2O <=> Acyl-carrier protein + Dodecanoic acid (R04014, EC 3.1.2.14, 3.1.2.21). Catalysed by fatty acyl-ACP thioesterase B: 104090382, 104106300, 104120713.
(+)-Pinoresinol <=> Lariciresinol. Lariciresinol + NADP+ <=> (+)-Pinoresinol + NADPH + H+ (R10225, EC 1.23.1.1). Catalysed by pinoresinol/lariciresinol reductase: 104085289, 104092562, 104092564.
Lariciresinol <=> Secoisolariciresinol. Secoisolariciresinol + NADP+ <=> Lariciresinol + NADPH + H+ (R10226, EC 1.23.1.2). Catalysed by pinoresinol/lariciresinol reductase: 104085289, 104092562, 104092564.
Xylitol <=> D-Xylulose. Xylitol + NAD+ <=> D-Xylulose + NADH + H+ (R01896, EC 1.1.1.14). Catalysed by L-iditol 2-dehydrogenase: 104101984, 104109358.
D-Xylulose <=> D-Xylulose 5-phosphate. ATP + D-Xylulose <=> ADP + D-Xylulose 5-phosphate (R01639, EC 2.7.1.17). Catalysed by xylulokinase: 104112551, 104119068.
(GlcNAc)3 (Man)5 (Asn)1 <=> (GlcNAc)3 (Man)3 (Asn)1. G00013 + 2 H2O <=> G00014 + 2 alpha-D-Mannose (R05984, EC 3.2.1.114). Catalysed by alpha-mannosidase II: 104108022.
(GlcNAc)3 (Man)3 (Asn)1 <=> (GlcNAc)4 (Man)3 (Asn)1. UDP-N-acetyl-D-glucosamine + G00014 <=> UDP + G00015 (R05985, EC 2.4.1.143). Catalysed by alpha-1,6-mannosyl-glycoprotein beta-1,2-N-acetylglucosaminyltransferase: 104091096.
(GlcNAc)4 (Man)3 (Asn)1 <=> (GlcNAc)5 (Man)3 (Asn)1. UDP-N-acetyl-D-glucosamine + G00015 <=> UDP + G00019 (R05986, EC 2.4.1.144). Catalysed by beta-1,4-mannosyl-glycoprotein beta-1,4-N-acetylglucosaminyltransferase: 104096764, 104100978, 104101948, 104105408, 104113785.
Heparan sulfate <=> (GlcA)2 (GlcN)1 (GlcNAc)1 (LIdoA)1 (S)4. Heparan sulfate + H2O <=> Heparan sulfate + G13034 (R07811, EC 3.2.1.166). Catalysed by heparanase: 104091671, 104106070, 104114370, 104116644, 104121626.
(GlcA)2 (GlcN)1 (GlcNAc)1 (S)2 <=> (GlcA)2 (GlcNAc)2 (S)2. Acetyl-CoA + G13037 <=> CoA + G13038 (R07815, EC 2.3.1.78). Catalysed by heparan-alpha-glucosaminide N-acetyltransferase: 104096158, 104100161, 104101506, 104105744, 104107964, 104113969, 104115437.
(GlcA)2 (GlcNAc)2 (S)2 <=> (GlcA)2 (GlcNAc)1 (S)2. G13038 + H2O <=> G13039 + N-Acetyl-D-glucosamine (R07816, EC 3.2.1.50). Catalysed by alpha-N-acetylglucosaminidase: 104104875, 104116073.
5-Carboxy-2-pentenoyl-CoA <=> (3S)-3-Hydroxyadipyl-CoA. 5-Carboxy-2-pentenoyl-CoA + H2O <=> (3S)-3-Hydroxyadipyl-CoA (R06942, EC 4.2.1.17). Catalysed by enoyl-CoA hydratase: 104110431.
(3S)-3-Hydroxyadipyl-CoA <=> 3-Oxoadipyl-CoA. (3S)-3-Hydroxyadipyl-CoA + NAD+ <=> 3-Oxoadipyl-CoA + NADH + H+ (R06941, EC 1.1.1.157). Catalysed by 3-hydroxybutyryl-CoA dehydrogenase: 104087174.
3,4-Dihydroxy-L-phenylalanine <=> 4,5-seco-Dopa. 3,4-Dihydroxy-L-phenylalanine + Oxygen <=> 4,5-seco-Dopa (R08836, EC 1.13.11.-). Catalysed by 4,5-DOPA dioxygenase extradiol: 104104611.
(2S,3R)-3-Hydroxybutane-1,2,3-tricarboxylate <=> Succinate. (2S,3R)-3-Hydroxybutane-1,2,3-tricarboxylate <=> Pyruvate + Succinate (R00409, EC 4.1.3.30). Catalysed by isocitrate/methylisocitrate lyase: 104108609.
Oxaloacetate <=> Phosphoenolpyruvate. ATP + Oxaloacetate <=> ADP + Phosphoenolpyruvate + CO2 (R00341, EC 4.1.1.49). Catalysed by phosphoenolpyruvate carboxykinase (ATP): 104098342, 104114734.
N-Acetyl-L-citrulline <=> L-Citrulline. N-Acetyl-L-citrulline + H2O <=> Acetate + L-Citrulline (R09107, EC 3.5.1.16). Catalysed by acetylornithine deacetylase: 104113485.
Indoleglycerol phosphate <=> Indole. Indoleglycerol phosphate <=> Indole + D-Glyceraldehyde 3-phosphate (R02340, EC 4.2.1.20). Catalysed by tryptophan synthase alpha chain: 104089589; tryptophan synthase beta chain: 104103411, 104121701; tryptophan synthase beta chain: 104109861.
Acetate <=> Acetyl-CoA. ATP + Acetate + CoA <=> AMP + Diphosphate + Acetyl-CoA (R00235, EC 6.2.1.1). Catalysed by acetyl-CoA synthetase: 104108845, 104114412; acetate/butyrate---CoA ligase: 104087598, 104111985.
Formate + Tetrahydrofolate <=> 10-Formyltetrahydrofolate. Tetrahydrofolate + Formate + ATP <=> ADP + Orthophosphate + 10-Formyltetrahydrofolate (R00943, EC 6.3.4.3). Catalysed by formate--tetrahydrofolate ligase: 104086347.
5,10-Methylenetetrahydrofolate <=> 5-Methyltetrahydrofolate. 5-Methyltetrahydrofolate + NAD+ <=> 5,10-Methylenetetrahydrofolate + NADH + H+ (R07168, EC 1.5.1.54). Catalysed by methylenetetrahydrofolate reductase (NADH): 104095889, 104104896.
2-Oxo-3-hydroxy-4-phosphobutanoate <=> O-Phospho-4-hydroxy-L-threonine. O-Phospho-4-hydroxy-L-threonine + 2-Oxoglutarate <=> 2-Oxo-3-hydroxy-4-phosphobutanoate + L-Glutamate (R05085, EC 2.6.1.52). Catalysed by phosphoserine aminotransferase: 104098679.
Pyridoxine phosphate <=> Pyridoxal phosphate. Pyridoxine phosphate + Oxygen <=> Hydrogen peroxide + Pyridoxal phosphate (R00278, EC 1.4.3.5). Catalysed by pyridoxamine 5'-phosphate oxidase: 104112650.
D-Glyceraldehyde 3-phosphate <=> 3-Phospho-D-glycerate. D-Glyceraldehyde 3-phosphate + NADP+ + H2O <=> 3-Phospho-D-glycerate + NADPH + H+ (R01058, EC 1.2.1.9). Catalysed by glyceraldehyde-3-phosphate dehydrogenase (NADP+): 104091199.
2-trans,6-trans-Farnesal <=> Farnesoic acid. 2-trans,6-trans-Farnesal + NAD+ + H2O <=> Farnesoic acid + NADH + H+ (R08146, EC 1.2.1.3). Catalysed by aldehyde dehydrogenase (NAD+): 104087371, 104089966, 104095555, 104105620, 104109643.
Carbamoyl phosphate <=> N-Carbamoyl-L-aspartate. Carbamoyl phosphate + L-Aspartate <=> Orthophosphate + N-Carbamoyl-L-aspartate (R01397, EC 2.1.3.2). Catalysed by aspartate carbamoyltransferase catalytic subunit: 104108348.
N-Carbamoyl-L-aspartate <=> (S)-Dihydroorotate. (S)-Dihydroorotate + H2O <=> N-Carbamoyl-L-aspartate (R01993, EC 3.5.2.3). Catalysed by dihydroorotase: 104115335.
(S)-Dihydroorotate <=> Orotate. (S)-Dihydroorotate + Quinone <=> Orotate + Hydroquinone (R01868, EC 1.3.5.2). Catalysed by dihydroorotate dehydrogenase: 104116551.
Orotate + 5-Phospho-alpha-D-ribose 1-diphosphate <=> Orotidine 5'-phosphate. Orotidine 5'-phosphate + Diphosphate <=> Orotate + 5-Phospho-alpha-D-ribose 1-diphosphate (R01870, EC 2.4.2.10). Catalysed by uridine monophosphate synthetase: 104101167.
Orotidine 5'-phosphate <=> UMP. Orotidine 5'-phosphate <=> UMP + CO2 (R00965, EC 4.1.1.23). Catalysed by uridine monophosphate synthetase: 104101167.
Starch <=> Maltodextrin. Starch + n H2O <=> (n+1) Maltodextrin (R11261, EC 3.2.1.68). Catalysed by isoamylase: 104086372, 104094287, 104117750.
L-Threonine <=> 2-Oxobutanoate. L-Threonine <=> 2-Oxobutanoate + Ammonia (R00996, EC 4.3.1.19). Catalysed by threonine dehydratase: 104087986, 104090034, 104090314.
L-Tyrosine <=> Tyramine. L-Tyrosine <=> Tyramine + CO2 (R00736, EC 4.1.1.28). Catalysed by aromatic-L-amino-acid/L-tryptophan decarboxylase: 104113878, 104121182.
(2R)-3-Sulfolactate <=> 3-Sulfopyruvate. (2R)-3-Sulfolactate + NAD+ <=> 3-Sulfopyruvate + NADH + H+ (R07136, EC 1.1.1.37). Catalysed by malate dehydrogenase: 104096678, 104097607, 104119297; malate dehydrogenase: 104090176, 104100236, 104104732, 104107636, 104109279, 104115970.
O-Phospho-L-homoserine <=> L-Threonine. O-Phospho-L-homoserine + H2O <=> L-Threonine + Orthophosphate (R01466, EC 4.2.3.1). Catalysed by threonine synthase: 104091622, 104110295, 104115244.
8-Amino-7-(carboxyamino)nonanoate <=> Dethiobiotin. 8-Amino-7-(carboxyamino)nonanoate + ATP <=> Dethiobiotin + ADP + Orthophosphate (R12934, EC 6.3.3.3). Catalysed by bifunctional dethiobiotin synthetase / spermidine---8-amino-7-oxononanoate transaminase: 104098085.
Formononetin <=> 2'-Hydroxyformononetin. Formononetin + [Reduced NADPH---hemoprotein reductase] + Oxygen <=> 2'-Hydroxyformononetin + [Oxidized NADPH---hemoprotein reductase] + H2O (R06560, EC 1.14.14.89, 1.14.14.90). Catalysed by isoflavone/4'-methoxyisoflavone 2'-hydroxylase: 104120546.
N-Acetyl-alpha-D-galactosamine 1-phosphate <=> UDP-N-acetyl-D-galactosamine. UTP + N-Acetyl-alpha-D-galactosamine 1-phosphate <=> Diphosphate + UDP-N-acetyl-D-galactosamine (R10183, EC 2.7.7.83). Catalysed by UDP-N-acetylglucosamine/UDP-N-acetylgalactosamine diphosphorylase: 104094966.
Testosterone <=> Dihydrotestosterone. Dihydrotestosterone + NADP+ <=> Testosterone + NADPH + H+ (R02497, EC 1.3.1.22). Catalysed by 3-oxo-5-alpha-steroid 4-dehydrogenase 3 / polyprenol reductase: 104117912.
1D-myo-Inositol 1,3,4,5-tetrakisphosphate <=> 1D-myo-Inositol 1,3,4-trisphosphate. 1D-myo-Inositol 1,3,4,5-tetrakisphosphate + H2O <=> 1D-myo-Inositol 1,3,4-trisphosphate + Orthophosphate (R03430, EC 3.1.3.56). Catalysed by type I inositol polyphosphate 5-phosphatase IP5P1/2: 104089469.
1D-myo-Inositol 1,3,4-trisphosphate <=> D-myo-Inositol 3,4-bisphosphate. 1D-myo-Inositol 1,3,4-trisphosphate + H2O <=> D-myo-Inositol 3,4-bisphosphate + Orthophosphate (R03427, EC 3.1.3.57). Catalysed by 3'(2'), 5'-bisphosphate nucleotidase / inositol polyphosphate 1-phosphatase: 104116454.
1D-myo-Inositol 3-phosphate <=> myo-Inositol. 1D-myo-Inositol 3-phosphate + H2O <=> myo-Inositol + Orthophosphate (R01187, EC 3.1.3.25). Catalysed by myo-inositol-1(or 4)-monophosphatase: 104087750; inositol-phosphate phosphatase / L-galactose 1-phosphate phosphatase: 104110594, 104119600; inositol-phosphate phosphatase / L-galactose 1-phosphate phosphatase / histidinol-phosphatase: 104085856, 104085994, 104099465, 104101224.
L-Arginine <=> Agmatine. L-Arginine <=> Agmatine + CO2 (R00566, EC 4.1.1.19). Catalysed by arginine decarboxylase: 104089019, 104109978.
N4-Acetylaminobutanal <=> 4-Acetamidobutanoate. N4-Acetylaminobutanal + NAD+ + H2O <=> 4-Acetamidobutanoate + NADH + H+ (R05050, EC 1.2.1.3). Catalysed by aldehyde dehydrogenase (NAD+): 104087371, 104089966, 104095555, 104105620, 104109643; aldehyde dehydrogenase family 7 member A1: 104107938.
5-Hydroxy-L-tryptophan <=> Serotonin. 5-Hydroxy-L-tryptophan <=> Serotonin + CO2 (R02701, EC 4.1.1.28). Catalysed by aromatic-L-amino-acid/L-tryptophan decarboxylase: 104113878, 104121182.
3,4-Dihydroxy-L-phenylalanine <=> Dopamine. 3,4-Dihydroxy-L-phenylalanine <=> Dopamine + CO2 (R02080, EC 4.1.1.28). Catalysed by aromatic-L-amino-acid/L-tryptophan decarboxylase: 104113878, 104121182.
Adenylyl sulfate <=> 3'-Phosphoadenylyl sulfate. ATP + Adenylyl sulfate <=> ADP + 3'-Phosphoadenylyl sulfate (R00509, EC 2.7.1.25). Catalysed by adenylylsulfate kinase: 104085265, 104095141, 104103613, 104106698; 3'-phosphoadenosine 5'-phosphosulfate synthase: 104085069, 104092668, 104118011.
2,5-Dioxopentanoate <=> 2-Oxoglutarate. 2,5-Dioxopentanoate + NADP+ + H2O <=> 2-Oxoglutarate + NADPH + H+ (R00264, EC 1.2.1.3). Catalysed by aldehyde dehydrogenase (NAD+): 104087371, 104089966, 104095555, 104105620, 104109643.
GMP <=> Guanosine. GMP + H2O <=> Guanosine + Orthophosphate (R01227, EC 3.1.3.5). Catalysed by 5'/3'-nucleotidase: 104086340, 104108863, 104109850, 104111622.
Canthaxanthin <=> Phoenicoxanthin. Canthaxanthin + 2 Reduced ferredoxin + H+ + Oxygen <=> Phoenicoxanthin + 2 Oxidized ferredoxin + H2O (R07568, EC 1.14.15.24). Catalysed by beta-carotene 3-hydroxylase: 104084745, 104089002.
Phoenicoxanthin <=> Astaxanthin. Phoenicoxanthin + 2 Reduced ferredoxin + H+ + Oxygen <=> Astaxanthin + 2 Oxidized ferredoxin + H2O (R07572, EC 1.14.15.24). Catalysed by beta-carotene 3-hydroxylase: 104084745, 104089002.
L-Arogenate <=> L-Tyrosine. L-Arogenate + NADP+ <=> L-Tyrosine + CO2 + NADPH + H+ (R00733, EC 1.3.1.78). Catalysed by arogenate dehydrogenase (NADP+), plant: 104084486, 104084839, 104116640.
alpha-D-Glucose 6-phosphate <=> D-Glucose 1-phosphate. D-Glucose 1-phosphate <=> alpha-D-Glucose 6-phosphate (R00959, EC 5.4.2.2). Catalysed by phosphoglucomutase: 104099592, 104109955, 104114540.
Phosphatidyl-N-methylethanolamine <=> Phosphatidyl-N-dimethylethanolamine. S-Adenosyl-L-methionine + Phosphatidyl-N-methylethanolamine <=> S-Adenosyl-L-homocysteine + Phosphatidyl-N-dimethylethanolamine (R03424, EC 2.1.1.71). Catalysed by phosphatidyl-N-methylethanolamine N-methyltransferase: 104118378.
Phosphatidyl-N-dimethylethanolamine <=> Phosphatidylcholine. S-Adenosyl-L-methionine + Phosphatidyl-N-dimethylethanolamine <=> S-Adenosyl-L-homocysteine + Phosphatidylcholine (R01320, EC 2.1.1.71). Catalysed by phosphatidyl-N-methylethanolamine N-methyltransferase: 104118378.
L-Glutamate 5-semialdehyde <=> L-Glutamate. L-Glutamate 5-semialdehyde + NADP+ + H2O <=> L-Glutamate + NADPH + H+ (R13148, EC 1.2.1.88). Catalysed by 1-pyrroline-5-carboxylate dehydrogenase: 104094076.
D-Mannose <=> D-Mannose 6-phosphate. ATP + D-Mannose <=> ADP + D-Mannose 6-phosphate (R01326, EC 2.7.1.1). Catalysed by hexokinase: 104097075, 104100202, 104100898, 104113874, 104114026, 104117042.
Lactosylceramide <=> Globotriaosylceramide. UDP-D-galactose + Lactosylceramide <=> UDP + Globotriaosylceramide (R05960, EC 2.4.1.228). Catalysed by lactosylceramide 4-alpha-galactosyltransferase: 104105601, 104115402.
UDP-glucuronate <=> UDP-D-galacturonate (R01385, EC 5.1.3.6). Catalysed by UDP-glucuronate 4-epimerase: 104084471, 104088799, 104089843, 104092674, 104096106, 104102243, 104107714, 104108860, 104112977.
Hexadecanoic acid <=> Palmitoyl-CoA. ATP + Hexadecanoic acid + CoA <=> AMP + Palmitoyl-CoA + Diphosphate (R01280, EC 6.2.1.3). Catalysed by long-chain-fatty-acid---CoA ligase: 104086044, 104086785, 104089529, 104104670, 104110776, 104110787, 104111097, 104116811, 104118212, 104120182.
Ubiquinone + NADH + H+ => Ubiquinol + NAD+. Ubiquinone + NADH + H+ + 4 H+ <=> Ubiquinol + NAD+ + 4 H+ (R11945, EC 7.1.1.2). Catalysed by NADH-ubiquinone oxidoreductase chain 3: 117281622; NADH dehydrogenase (ubiquinone) Fe-S protein 1: 104117517; NADH dehydrogenase (ubiquinone) Fe-S protein 7: 104086483, 104094069, 104120985; NADH dehydrogenase (ubiquinone) Fe-S protein 8: 104100446, 104111173; NADH dehydrogenase (ubiquinone) flavoprotein 1: 104103097, 104108506; NADH dehydrogenase (ubiquinone) flavoprotein 2: 104101527; NAD(P)H-quinone oxidoreductase subunit 1: ndhA (3776346); NAD(P)H-quinone oxidoreductase subunit 2: ndhB (3776347), ndhB (3776348); NAD(P)H-quinone oxidoreductase subunit 3: ndhC (3776349); NAD(P)H-quinone oxidoreductase subunit 4: ndhD (3776350); NAD(P)H-quinone oxidoreductase subunit 4L: ndhE (3776351); NAD(P)H-quinone oxidoreductase subunit 5: ndhF (3776352); NAD(P)H-quinone oxidoreductase subunit 6: ndhG (3776353); NAD(P)H-quinone oxidoreductase subunit H: 108946218, ndhH (3776354); NAD(P)H-quinone oxidoreductase subunit I: ndhI (3776436); NAD(P)H-quinone oxidoreductase subunit J: 117281261, ndhJ (3776275); NAD(P)H-quinone oxidoreductase subunit K: 108943155, 117281259, ndhK (3776276).
Ubiquinone + Succinate <=> Ubiquinol + Fumarate (R13223, EC 1.3.5.1). Catalysed by succinate dehydrogenase (ubiquinone) flavoprotein subunit: 104115838; succinate dehydrogenase (ubiquinone) iron-sulfur subunit: 104094658, 104094952.
D-Ribose 5-phosphate <=> 5-Phospho-alpha-D-ribose 1-diphosphate. ATP + D-Ribose 5-phosphate <=> AMP + 5-Phospho-alpha-D-ribose 1-diphosphate (R01049, EC 2.7.6.1). Catalysed by ribose-phosphate pyrophosphokinase: 104105906, 104112180, 104112714.
(Glc)3 (GlcNAc)2 (Man)9 (PP-Dol)1 + Protein asparagine <=> Dolichyl diphosphate + (Glc)3 (GlcNAc)2 (Man)9 (Asn)1. Protein asparagine + G00008 <=> Dolichyl diphosphate + G00009 (R05976, EC 2.4.99.18). Catalysed by dolichyl-diphosphooligosaccharide---protein glycosyltransferase: 104117553, 104120438; dolichyl-diphosphooligosaccharide---protein glycosyltransferase subunit 1 (ribophorin I): 104092083, 104097257; dolichyl-diphosphooligosaccharide---protein glycosyltransferase subunit 2 (ribophorin II): 104093166, 104094036; dolichyl-diphosphooligosaccharide---protein glycosyltransferase subunit DAD1/OST2: 104103635, 104116759; dolichyl-diphosphooligosaccharide---protein glycosyltransferase subunit DDOST/WBP1: 104103721, 104114082.
ADP + Orthophosphate <=> ATP + H2O. ATP + H2O <=> ADP + Orthophosphate (R00086, EC 3.6.1.15, 3.6.1.5). Catalysed by apyrase: 104109227; nucleoside-triphosphatase: 104093765; apyrase: 104108290, 104110726, 104114034, 104116308.
Plastoquinol + Oxidized plastocyanin => Plastoquinone + Reduced plastocyanin. Plastoquinol + 2 Oxidized plastocyanin + 2 H+ <=> Plastoquinone + 2 Reduced plastocyanin + 4 H+ (R03817, EC 7.1.1.6). Catalysed by cytochrome b6-f complex iron-sulfur subunit: 104089639.
Plastoquinone + H2O => Plastoquinol + Oxygen. 2 H2O + 2 Plastoquinone + 4 hn <=> Oxygen + 2 Plastoquinol (R09503, EC 1.10.3.9). Catalysed by photosystem II P680 reaction center D1 protein: psbA (3776367); photosystem II P680 reaction center D2 protein: 117277463, psbD (3776370).
Reduced plastocyanin + Oxidized ferredoxin => Oxidized plastocyanin + Reduced ferredoxin. Reduced plastocyanin + Oxidized ferredoxin + hn <=> Oxidized plastocyanin + Reduced ferredoxin (R09542, EC 1.97.1.12). Catalysed by photosystem I P700 chlorophyll a apoprotein A1: psaA (3776362); photosystem I P700 chlorophyll a apoprotein A2: 117274808, psaB (3776363); photosystem I iron-sulfur center: psaC (3776364).
D-Ribose 5-phosphate + D-Glyceraldehyde 3-phosphate + L-Glutamine <=> Pyridoxal phosphate. D-Ribose 5-phosphate + D-Glyceraldehyde 3-phosphate + L-Glutamine <=> Pyridoxal phosphate + L-Glutamate + 3 H2O + Orthophosphate (R10089, EC 4.3.3.6). Catalysed by pyridoxal 5'-phosphate synthase pdxS subunit: 104088338, 104094417; pyridoxal 5'-phosphate synthase pdxT subunit: 104100375.
L-Lysine <=> N6-(L-1,3-Dicarboxypropyl)-L-lysine. N6-(L-1,3-Dicarboxypropyl)-L-lysine + NADP+ + H2O <=> L-Lysine + 2-Oxoglutarate + NADPH + H+ (R00716, EC 1.5.1.8). Catalysed by alpha-aminoadipic semialdehyde synthase: 104110270.
N6-(L-1,3-Dicarboxypropyl)-L-lysine <=> L-2-Aminoadipate 6-semialdehyde. N6-(L-1,3-Dicarboxypropyl)-L-lysine + NAD+ + H2O <=> L-Glutamate + L-2-Aminoadipate 6-semialdehyde + NADH + H+ (R02313, EC 1.5.1.9). Catalysed by alpha-aminoadipic semialdehyde synthase: 104110270.
L-2-Aminoadipate 6-semialdehyde <=> L-2-Aminoadipate. L-2-Aminoadipate 6-semialdehyde + NAD+ + H2O <=> L-2-Aminoadipate + NADH + H+ (R03102, EC 1.2.1.31). Catalysed by aldehyde dehydrogenase family 7 member A1: 104107938.
L-2-Aminoadipate 6-semialdehyde <=> L-2-Aminoadipate. L-2-Aminoadipate 6-semialdehyde + NADP+ + H2O <=> L-2-Aminoadipate + NADPH + H+ (R03103, EC 1.2.1.31). Catalysed by aldehyde dehydrogenase family 7 member A1: 104107938.
2-Oxoadipate <=> Glutaryl-CoA. 2-Oxoadipate + CoA + NAD+ <=> Glutaryl-CoA + CO2 + NADH + H+ (R01933, EC 1.2.1.-). Catalysed by dihydrolipoyl dehydrogenase: 104087490, 104090358, 104091597, 104098841, 104102072; 2-oxoglutarate dehydrogenase E2 component (dihydrolipoamide succinyltransferase): 104095322, 104100129.
Malonyl-[acyl-carrier protein] + Hexadecanoyl-[acp] <=> 3-Oxostearoyl-[acp]. Hexadecanoyl-[acp] + Malonyl-[acyl-carrier protein] <=> 3-Oxostearoyl-[acp] + Acyl-carrier protein + CO2 (R07762, EC 2.3.1.179). Catalysed by 3-oxoacyl-[acyl-carrier-protein] synthase II: 104085101, 104087381, 104092262, 104103702, 104116089, 104118311.
3-Oxostearoyl-[acp] <=> (3R)-3-Hydroxyoctadecanoyl-[acyl-carrier protein]. 3-Oxostearoyl-[acp] + NADPH + H+ <=> (3R)-3-Hydroxyoctadecanoyl-[acyl-carrier protein] + NADP+ (R07763, EC 1.1.1.100). Catalysed by 3-oxoacyl-[acyl-carrier protein] reductase: 104094870, 104104020, 104107234, 104108676, 104109083.
(3R)-3-Hydroxyoctadecanoyl-[acyl-carrier protein] <=> (2E)-Octadecenoyl-[acp]. (3R)-3-Hydroxyoctadecanoyl-[acyl-carrier protein] <=> (2E)-Octadecenoyl-[acp] + H2O (R07764, EC 2.3.1.-, 4.2.1.-). Catalysed by 3-hydroxyacyl-[acyl-carrier-protein] dehydratase: 104096705, 104106427.
(2E)-Octadecenoyl-[acp] <=> Octadecanoyl-[acyl-carrier protein]. (2E)-Octadecenoyl-[acp] + NADH + H+ <=> Octadecanoyl-[acyl-carrier protein] + NAD+ (R07765, EC 1.3.1.9). Catalysed by enoyl-[acyl-carrier protein] reductase I: 104104756, 104109076, 104110523.
Octadecanoyl-[acyl-carrier protein] <=> Octadecanoic acid. Octadecanoyl-[acyl-carrier protein] + H2O <=> Acyl-carrier protein + Octadecanoic acid (R08163, EC 3.1.2.14). Catalysed by fatty acyl-ACP thioesterase A: 104099186, 104102081.
Octanoyl-[acp] <=> Octanoic acid. Octanoyl-[acp] + H2O <=> Acyl-carrier protein + Octanoic acid (R08157, EC 3.1.2.21). Catalysed by fatty acyl-ACP thioesterase B: 104090382, 104106300, 104120713.
Decanoyl-[acp] <=> Decanoic acid. Decanoyl-[acp] + H2O <=> Acyl-carrier protein + Decanoic acid (R08158, EC 3.1.2.21). Catalysed by fatty acyl-ACP thioesterase B: 104090382, 104106300, 104120713.
Tetradecanoyl-[acp] <=> Tetradecanoic acid. Tetradecanoyl-[acp] + H2O <=> Acyl-carrier protein + Tetradecanoic acid (R08159, EC 3.1.2.14). Catalysed by fatty acyl-ACP thioesterase B: 104090382, 104106300, 104120713.
Hexadecanoyl-[acp] <=> Hexadecanoic acid. Hexadecanoyl-[acp] + H2O <=> Acyl-carrier protein + Hexadecanoic acid (R01706, EC 3.1.2.14). Catalysed by fatty acyl-ACP thioesterase B: 104090382, 104106300, 104120713.
Hexadecanoic acid <=> Palmitoyl-CoA. Palmitoyl-CoA + H2O <=> CoA + Hexadecanoic acid (R01274, EC 3.1.2.2, 3.1.2.22). Catalysed by acyl-coenzyme A thioesterase 1/2/4: 104100056; palmitoyl-protein thioesterase: 104088317, 104100044, 104100045.
Palmitoyl-CoA + Retinol <=> CoA + Retinyl palmitate (R02367, EC 2.3.1.76). Catalysed by diacylglycerol O-acyltransferase 1: 104094249, 104100752.
Retinol <=> Retinal. Retinol + NAD+ <=> Retinal + NADH + H+ (R02124, EC 1.1.1.1). Catalysed by alcohol dehydrogenase: 104101051, 104116335; S-(hydroxymethyl)glutathione dehydrogenase / alcohol dehydrogenase: 104100122, 104106353, 104118260, 104119691.
Links beta-Carotene and Zeaxanthin. beta-Carotene + 4 Reduced ferredoxin + 2 H+ + 2 Oxygen <=> Zeaxanthin + 4 Oxidized ferredoxin + 2 H2O (R09747, EC 1.14.15.24). Catalysed by beta-carotene 3-hydroxylase: 104084745, 104089002.
Links Retinol and Retinyl ester. Acyl-CoA + Retinol <=> CoA + Retinyl ester (R02366, EC 2.3.1.76). Catalysed by diacylglycerol O-acyltransferase 1: 104094249, 104100752.
11-cis-Retinol <=> 11-cis-Retinyl palmitate. Palmitoyl-CoA + 11-cis-Retinol <=> CoA + 11-cis-Retinyl palmitate (R08381, EC 2.3.1.76). Catalysed by diacylglycerol O-acyltransferase 1: 104094249, 104100752.
Retinol <=> Retinal. Retinol + NADP+ <=> Retinal + NADPH + H+ (R08379, EC 1.1.1.300, 1.1.1.-). Catalysed by dehydrogenase/reductase SDR family member 4: 104117575, 104118055.
Hexadecanoic acid <=> 16-Hydroxypalmitate. Hexadecanoic acid + [Reduced NADPH---hemoprotein reductase] + Oxygen <=> 16-Hydroxypalmitate + [Oxidized NADPH---hemoprotein reductase] + H2O (R09451, EC 1.14.14.80, 1.14.-.-). Catalysed by fatty acid omega-hydroxylase: 104119927; long-chain fatty acid omega-monooxygenase: 104119599.
CoA <=> Acyl-carrier protein. CoA + Apo-[acyl-carrier protein] <=> Adenosine 3',5'-bisphosphate + Acyl-carrier protein (R01625, EC 2.7.8.-). Catalysed by 4'-phosphopantetheinyl transferase: 104111675, 104120944.
Pantetheine 4'-phosphate <=> Dephospho-CoA. Dephospho-CoA + H2O <=> Pantetheine 4'-phosphate + AMP (R03036, EC 3.6.1.9). Catalysed by ectonucleotide pyrophosphatase/phosphodiesterase family member 1/3: 104094337.
Hexadecanoyl-[acp] <=> Hexadecenoyl-[acyl-carrier protein]. Hexadecanoyl-[acp] + 2 Reduced ferredoxin + Oxygen + 2 H+ <=> Hexadecenoyl-[acyl-carrier protein] + 2 Oxidized ferredoxin + 2 H2O (R08161, EC 1.14.19.2). Catalysed by acyl-[acyl-carrier protein] desaturase: 104101016, 104113955, 104116712, 104117221.
Hexadecenoyl-[acyl-carrier protein] <=> (9Z)-Hexadecenoic acid. Hexadecenoyl-[acyl-carrier protein] + H2O <=> Acyl-carrier protein + (9Z)-Hexadecenoic acid (R08162, EC 3.1.2.14). Catalysed by fatty acyl-ACP thioesterase A: 104099186, 104102081.
Acetyl-CoA <=> Malonyl-CoA. Malonyl-CoA <=> Acetyl-CoA + CO2 (R00233, EC 4.1.1.9). Catalysed by malonyl-CoA decarboxylase: 104114458.
Malonyl-CoA <=> Very-long-chain 3-oxoacyl-CoA. Very-long-chain acyl-CoA + Malonyl-CoA <=> Very-long-chain 3-oxoacyl-CoA + CO2 + CoA (R10825, EC 2.3.1.199). Catalysed by 3-ketoacyl-CoA synthase: 104089591, 104090580, 104091265, 104092160, 104093726, 104094094, 104094697, 104096686, 104096889, 104097411, 104099696, 104099697, 104100734, 104101657, 104106799, 104107087, 104117673, 104120474, 104120559, 104121520.
Acetoacetyl-CoA <=> (S)-3-Hydroxybutanoyl-CoA. (S)-3-Hydroxybutanoyl-CoA + NADP+ <=> Acetoacetyl-CoA + NADPH + H+ (R01976, EC 1.1.1.157). Catalysed by 3-hydroxybutyryl-CoA dehydrogenase: 104087174.
beta-Sitosterol <=> Stigmasterol. beta-Sitosterol + NADPH + H+ + Oxygen <=> Stigmasterol + NADP+ + 2 H2O (R07489, EC 1.14.19.41). Catalysed by sterol 22-desaturase: 104096813.
Episterol <=> 5,7,24(28)-Ergostatrienol. Episterol + 2 Ferrocytochrome b5 + Oxygen + 2 H+ <=> 5,7,24(28)-Ergostatrienol + 2 Ferricytochrome b5 + 2 H2O (R07505). Catalysed by Delta7-sterol 5-desaturase: 104094653, 104097923.
24-Methylenecholesterol <=> 24-epi-Campesterol. 24-Methylenecholesterol + NADPH + H+ <=> 24-epi-Campesterol + NADP+ (R11096, EC 1.3.1.-). Catalysed by Delta24-sterol reductase: 104115531, 104115748.
24-epi-Campesterol <=> Brassicasterol. 24-epi-Campesterol + NADPH + H+ + Oxygen <=> Brassicasterol + NADP+ + 2 H2O (R11097, EC 1.14.19.41). Catalysed by sterol 22-desaturase: 104096813.
Carnosine <=> beta-Alanyl-N(pi)-methyl-L-histidine. S-Adenosyl-L-methionine + Carnosine <=> S-Adenosyl-L-homocysteine + beta-Alanyl-N(pi)-methyl-L-histidine (R02144, EC 2.1.1.22). Catalysed by carnosine N-methyltransferase: 104119141.
Methylmalonate <=> (R)-Methylmalonyl-CoA. Methylmalonate + CoA + ATP <=> (R)-Methylmalonyl-CoA + AMP + Diphosphate (R03383, EC 6.2.1.-). Catalysed by malonyl-CoA/methylmalonyl-CoA synthetase: 104090327, 104118498.
Propanoyl-CoA <=> 2-Methylacetoacetyl-CoA. Propanoyl-CoA + Acetyl-CoA <=> CoA + 2-Methylacetoacetyl-CoA (R00927, EC 2.3.1.16). Catalysed by acetyl-CoA acyltransferase 1: 104111750, 104119786.
Propanoyl-CoA <=> Enzyme N6-(S-propyldihydrolipoyl)lysine. Propanoyl-CoA + Enzyme N6-(dihydrolipoyl)lysine <=> CoA + Enzyme N6-(S-propyldihydrolipoyl)lysine (R10998, EC 2.3.1.168). Catalysed by 2-oxoisovalerate dehydrogenase E2 component (dihydrolipoyl transacylase): 104113648.

This pathway is Metabolic pathways - Nicotiana tomentosiformis.
KEGG pathway nto01100
